output_pathwaytools_HS (PaulineGHG/aucomana): L-phenylalanine biosynthesis I
Organism: an organism or community that the file does not name
3 reactions and 4 genes.

1. chorismate mutase/prephenate dehydratase (CHORISMATEMUT-RXN)
   chorismate <-> prephenate  (cytosol)
   Genes: (EcHS_A2756) or (EcHS_A2757)

2. chorismate mutase/prephenate dehydratase (PREPHENATEDEHYDRAT-RXN)
   H+ + prephenate <-> 3-phenyl-2-oxopropanoate + H2O + CO2  (cytosol)
   Genes: EcHS_A2756

3. aromatic-amino-acid transaminase (RXN-10814)
   L-phenylalanine + 2-oxoglutarate <-> 3-phenyl-2-oxopropanoate + L-glutamate  (cytosol)
   Genes: (EcHS_A4294) or (EcHS_A1036)